# Cardiolipin Biosynthesis CL(18:2(9Z,12Z)/18:1(11Z)/22:5(4Z,7Z,10Z,13Z,16Z)/18:1(11Z)) (SMP0071246, PW072262)

Organism: Mus musculus
Category: Metabolic
Propagated by homology from PW030227

## Summary
Cardiolipin (CL) is an important component of the inner mitochondrial membrane where it constitutes about 20% of the total lipid composition. It is essential for the optimal function of numerous enzymes that are involved in mitochondrial energy metabolism (Wikipedia). Cardiolipin biosynthesis occurs mainly in the mitochondria, but there also exists an alternative synthesis route for CDP-diacylglycerol that takes place in the endoplasmic reticulum. This second route may supplement this pathway. All membrane-localized enzymes are coloured dark green in the image. First, dihydroxyacetone phosphate (or glycerone phosphate) from glycolysis is used by the cytosolic enzyme glycerol-3-phosphate dehydrogenase [NAD(+)] to synthesize sn-glycerol 3-phosphate. Second, the mitochondrial outer membrane enzyme glycerol-3-phosphate acyltransferase esterifies an acyl-group to the sn-1 position of sn-glycerol 3-phosphate to form 1-acyl-sn-glycerol 3-phosphate (lysophosphatidic acid or LPA). Third, the enzyme 1-acyl-sn-glycerol-3-phosphate acyltransferase converts LPA into phosphatidic acid (PA or 1,2-diacyl-sn-glycerol 3-phosphate) by esterifying an acyl-group to the sn-2 position of the glycerol backbone. PA is then transferred to the inner mitochondrial membrane to continue cardiolipin synthesis. Fourth, magnesium-dependent phosphatidate cytidylyltransferase catalyzes the conversion of PA into CDP-diacylglycerol. Fifth, CDP-diacylglycerol--glycerol-3-phosphate 3-phosphatidyltransferase synthesizes phosphatidylglycerophosphate (PGP). Sixth, phosphatidylglycerophosphatase and protein-tyrosine phosphatase dephosphorylates PGP to form phosphatidylglycerol (PG). Last, cardiolipin synthase catalyzes the synthesis of cardiolipin by transferring a phosphatidyl group from a second CDP-diacylglycerol to PG. It requires a divalent metal cation cofactor.

## Reactions and transport
1. NADH + Dihydroxyacetone phosphate + Hydrogen Ion => NAD + Glycerol 3-phosphate; catalyst: Glycerol-3-phosphate dehydrogenase [NAD(+)], cytoplasmic (Gpd1)
2. Linoleoyl-CoA + Glycerol 3-phosphate => Coenzyme A + LPA(18:2(9Z,12Z)/0:0); catalyst: Glycerol-3-phosphate acyltransferase 1, mitochondrial (Gpam)
3. LPA(18:2(9Z,12Z)/0:0) + cis-Vaccenoyl-CoA => Coenzyme A + PA(18:2(9Z,12Z)/18:1(11Z)); catalyst: 1-acyl-sn-glycerol-3-phosphate acyltransferase epsilon (Agpat5)
4. Transport: PA(18:2(9Z,12Z)/18:1(11Z)) [Mitochondrial Outer Membrane] => PA(18:2(9Z,12Z)/18:1(11Z)) [Mitochondrial Inner Membrane]
5. Cytidine triphosphate + PA(18:2(9Z,12Z)/18:1(11Z)) => CDP-DG(18:2(9Z,12Z)/18:1(11Z)) + Pyrophosphate; catalyst: Phosphatidate cytidylyltransferase 2 (Cds2); EC 2.7.7.41
6. CDP-DG(18:2(9Z,12Z)/18:1(11Z)) + Glycerol 3-phosphate => Cytidine monophosphate + PGP(18:2(9Z,12Z)/18:1(11Z)); catalyst: CDP-diacylglycerol--glycerol-3-phosphate 3-phosphatidyltransferase, mitochondrial (Pgs1); EC 2.7.8.5
7. Water + PGP(18:2(9Z,12Z)/18:1(11Z)) => PG(18:2(9Z,12Z)/18:1(11Z)) + Phosphate; catalyst: Phosphatidylglycerophosphatase and protein-tyrosine phosphatase 1 (Ptpmt1)
8. PG(18:2(9Z,12Z)/18:1(11Z)) + CDP-DG(22:5(4Z,7Z,10Z,13Z,16Z)/18:1(11Z)) => Cytidine monophosphate + CL(18:2(9Z,12Z)/18:1(11Z)/22:5(4Z,7Z,10Z,13Z,16Z)/18:1(11Z)); catalyst: Cardiolipin synthase (CMP-forming) (Crls1)

## Linked pathways
Glycolysis via Dihydroxyacetone phosphate

## Proteins
Glycerol-3-phosphate acyltransferase 1, mitochondrial (Gpam, Q61586); Phosphatidylglycerophosphatase and protein-tyrosine phosphatase 1 (Ptpmt1, Q66GT5); CDP-diacylglycerol--glycerol-3-phosphate 3-phosphatidyltransferase, mitochondrial (Pgs1, Q8BHF7); Phosphatidate cytidylyltransferase 2 (Cds2, Q99L43); 1-acyl-sn-glycerol-3-phosphate acyltransferase epsilon (Agpat5, Q9D1E8); Cardiolipin synthase (CMP-forming) (Crls1, Q80ZM8); Glycerol-3-phosphate dehydrogenase [NAD(+)], cytoplasmic (Gpd1, P13707)

## Metabolites
CDP-DG(18:2(9Z,12Z)/18:1(11Z)); CDP-DG(22:5(4Z,7Z,10Z,13Z,16Z)/18:1(11Z)); CL(18:2(9Z,12Z)/18:1(11Z)/22:5(4Z,7Z,10Z,13Z,16Z)/18:1(11Z)); Coenzyme A; Cytidine monophosphate; Cytidine triphosphate; Dihydroxyacetone phosphate; Glycerol 3-phosphate; Hydrogen Ion; LPA(18:2(9Z,12Z)/0:0); Linoleoyl-CoA; NAD; NADH; PA(18:2(9Z,12Z)/18:1(11Z)); PG(18:2(9Z,12Z)/18:1(11Z)); PGP(18:2(9Z,12Z)/18:1(11Z)); Phosphate; Pyrophosphate; Water; cis-Vaccenoyl-CoA

## References
PMID 22409430